A KEGG organism pathway
Organism: Brevundimonas sp. SGAir0440 (Prokaryotes > Bacteria > Alphaproteobacteria > Brevundimonas)
The steps and any description are KEGG's general ones. This genome's genes are matched to them by orthology.

## Reactions
Phosphatidate => CDP-diacylglycerol. CTP + Phosphatidate <=> Diphosphate + CDP-diacylglycerol (R01799, EC 2.7.7.41). Catalysed by phosphatidate cytidylyltransferase: E7T10_09270.
sn-Glycero-3-phosphocholine => sn-Glycerol 3-phosphate + Choline. sn-Glycero-3-phosphocholine + H2O <=> Choline + sn-Glycerol 3-phosphate (R01030, EC 3.1.4.46). Catalysed by glycerophosphoryl diester phosphodiesterase: E7T10_11030, E7T10_06945.
sn-Glycerol 3-phosphate <=> Glycerone phosphate. sn-Glycerol 3-phosphate + NAD+ <=> Glycerone phosphate + NADH + H+ (R00842, EC 1.1.1.94). Catalysed by glycerol-3-phosphate dehydrogenase (NAD(P)+): E7T10_15555.
1-Acyl-sn-glycerol 3-phosphate => Phosphatidate. Phosphatidate + CoA <=> 1-Acyl-sn-glycerol 3-phosphate + Acyl-CoA (R02241, EC 2.3.1.51). Catalysed by 1-acyl-sn-glycerol-3-phosphate acyltransferase: E7T10_10465, E7T10_03860.
sn-Glycerol 3-phosphate <=> Glycerone phosphate. sn-Glycerol 3-phosphate + NADP+ <=> Glycerone phosphate + NADPH + H+ (R00844, EC 1.1.1.94). Catalysed by glycerol-3-phosphate dehydrogenase (NAD(P)+): E7T10_15555.
sn-Glycerol 3-phosphate => 1-Acyl-sn-glycerol 3-phosphate. Acyl phosphate + sn-Glycerol 3-phosphate <=> 1-Acyl-sn-glycerol 3-phosphate + Orthophosphate (R12241, EC 2.3.1.275). Catalysed by acyl phosphate:glycerol-3-phosphate acyltransferase: plsY (E7T10_11035).
sn-Glycero-3-phosphoethanolamine => Ethanolamine + sn-Glycerol 3-phosphate. sn-Glycero-3-phosphoethanolamine + H2O <=> Ethanolamine + sn-Glycerol 3-phosphate (R01470, EC 3.1.4.46). Catalysed by glycerophosphoryl diester phosphodiesterase: E7T10_11030, E7T10_06945.
2-Acyl-sn-glycero-3-phosphoethanolamine => Phosphatidylethanolamine. Acyl-[acyl-carrier protein] + 2-Acyl-sn-glycero-3-phosphoethanolamine <=> Acyl-carrier protein + Phosphatidylethanolamine (R04864, EC 2.3.1.40). Catalysed by acyl-[acyl-carrier-protein]-phospholipid O-acyltransferase / long-chain-fatty-acid--[acyl-carrier-protein] ligase: E7T10_10185.
CDP-diacylglycerol => Phosphatidylglycerophosphate. CDP-diacylglycerol + sn-Glycerol 3-phosphate <=> CMP + Phosphatidylglycerophosphate (R01801, EC 2.7.8.5). Catalysed by CDP-diacylglycerol---glycerol-3-phosphate 3-phosphatidyltransferase: pgsA (E7T10_13405).
Phosphatidylglycerophosphate => Phosphatidylglycerol. Phosphatidylglycerophosphate + H2O <=> Phosphatidylglycerol + Orthophosphate (R02029, EC 3.1.3.27). Catalysed by phosphatidylglycerophosphatase C: E7T10_09035.
CDP-diacylglycerol + Phosphatidylglycerol => Cardiolipin. Phosphatidylglycerol + CDP-diacylglycerol <=> Cardiolipin + CMP (R02030, EC 2.7.8.41). Catalysed by cardiolipin synthase (CMP-forming): pgsA.

## Other genes on the map
E7T10_02820: alpha/beta hydrolase [K01048; EC 3.1.1.5]

Name of this pathway: Glycerophospholipid metabolism - Brevundimonas sp. SGAir0440
KEGG pathway brev00564
Class: Metabolism > Lipid metabolism
